AGORA2 Capnocytophaga ochracea DSM 7271: Valine, leucine, and isoleucine metabolism
Organism: Capnocytophaga ochracea DSM 7271
19 reactions and 8 genes.

1. (S)-2-methylbutanoyl-CoA:enzyme N6-(dihydrolipoyl)lysine S-(2-methylbutanoyl)transferase (2MEBCOADH), EC 2.3.1.168
   2-methylbutanoyl-CoA(4-) + dihydrolipoamide <=> S-(2-Methylbutanoyl)-dihydrolipoamide + CoA  (cytosol)
   Genes: g.1959.peg.1266
   MetaNetX MNXR80058

2. 3-methylbutanoyl-CoA:enzyme N6-(dihydrolipoyl)lysine (3MEBCOADH), EC 2.3.1.168
   dihydrolipoamide + Isovaleryl-CoA <=> S-(2-Methylbutanoyl)-dihydrolipoamide + CoA  (cytosol)
   Genes: g.1959.peg.1266
   MetaNetX MNXR80105

3. LPAMMBT2, EC 1.2.4.4
   2-Methyl-1-hydroxybutyl-TPP + lipoamide <=> S-(2-Methylbutanoyl)-dihydrolipoamide + Thiamine diphosphate  (cytosol)
   Genes: g.1959.peg.1248 and g.1959.peg.1248
   MetaNetX MNXR80309

4. Branched-chain alpha-keto acid dehydrogenase, E1 component, beta subunit (EC 1.2.4.4) (3MOBDC2)
   3-methyl-2-oxobutanoate + H+ + Thiamine diphosphate => 2-Methyl-1-hydroxypropyl-TPP + CO2  (cytosol)
   Genes: g.1959.peg.1248 and g.1959.peg.1248
   MetaNetX MNXR75110

5. LPAMMPT, EC 1.2.4.4
   2-Methyl-1-hydroxypropyl-TPP + lipoamide <=> S-(2-Methylpropanoyl)-dihydrolipoamide + Thiamine diphosphate  (cytosol)
   Genes: g.1959.peg.1248 and g.1959.peg.1248
   MetaNetX MNXR80306

6. 2-methylpropanoyl-coa[c]:enzyme N6-(dihydrolipoyl)lysine (DHLCOALT), EC 2.3.1.168
   dihydrolipoamide + isobutyryl-CoA(4-) <=> S-(2-Methylpropanoyl)-dihydrolipoamide + CoA  (cytosol)
   Genes: g.1959.peg.1266
   MetaNetX MNXR79575

7. 3 methyl 2 oxopentanoate decarboxylase (3MOPDC2), EC 1.2.4.4
   3-methyl-2-oxopentanoate + H+ + Thiamine diphosphate => 2-Methyl-1-hydroxybutyl-TPP + CO2  (cytosol)
   Genes: g.1959.peg.1248 and g.1959.peg.1248
   MetaNetX MNXR80308

8. 4-methyl-2-oxopentanoate decarboxylase (4MOPDC2), EC 1.2.4.4
   4-methyl-2-oxopentanoate + H+ + Thiamine diphosphate => 3-Methyl-1-hydroxybutyl-TPP + CO2  (cytosol)
   Genes: g.1959.peg.1248 and g.1959.peg.1248
   MetaNetX MNXR75112

9. LPAMMBT, EC 1.2.4.4
   3-Methyl-1-hydroxybutyl-TPP + lipoamide <=> S-(3-Methylbutanoyl)-dihydrolipoamide + Thiamine diphosphate  (cytosol)
   Genes: g.1959.peg.1248 and g.1959.peg.1248
   MetaNetX MNXR80307

10. pyruvatethiamin diphosphate acetaldehydetransferase (ACLS_a), EC 2.2.1.6
   H+ + Pyruvate + Thiamine diphosphate => CO2 + Hydroxy ethyl Thiamin diphosphate  (cytosol)
   Genes: g.1959.peg.1417 and g.1959.peg.1017
   MetaNetX MNXR73600

11. Lipoamide synthase (LPAMS), EC 1.2.4.1
   S-Acetyldihydrolipoamide + Thiamine diphosphate => Hydroxy ethyl Thiamin diphosphate + lipoamide  (cytosol)
   Genes: g.1959.peg.1017 and g.1959.peg.1417
   MetaNetX MNXR79609

12. (S)-2-methylbutanoyl-CoA:oxygen 2,3-oxidoreductase (ACOAD20), EC 1.3.8.1
   2 2-methylbutanoyl-CoA(4-) + O2 => 2 2-methylcrotonoyl-CoA(4-) + 2 H2O  (cytosol)
   Genes: g.1959.peg.1230
   MetaNetX MNXR79601

13. acyl-CoA dehydrogenase (Isobutiryl-CoA) (ACOADH2), EC 1.3.8.1
   2 isobutyryl-CoA(4-) + O2 => 2 2-Methylprop-2-enoyl-CoA + 2 H2O  (cytosol)
   Genes: g.1959.peg.1230
   MetaNetX MNXR428

14. Isoleucine Transaminase (ILETA), EC 2.6.1.42
   2-Oxoglutarate + L-isoleucine <=> 3-methyl-2-oxopentanoate + L-glutamate  (cytosol)
   Genes: 521097.5.1579_18.peg
   Rhea 24804; KEGG R02199; MetaNetX MNXR96228

15. Leucine Transaminase (LEUTA), EC 2.6.1.42, 2.6.1.6, 2.6.1.67
   2-Oxoglutarate + L-leucine <=> 4-methyl-2-oxopentanoate + L-glutamate  (cytosol)
   Genes: 521097.5.1579_18.peg
   Rhea 18324; KEGG R01090; MetaNetX MNXR96229

16. Valine Transaminase (VALTA), EC 2.6.1.42, 2.6.1.6
   2-Oxoglutarate + L-valine <=> 3-methyl-2-oxobutanoate + L-glutamate  (cytosol)
   Genes: 521097.5.1579_18.peg
   KEGG R01214; MetaNetX MNXR96230

17. Leucine oxidation by gut bacteria (LEUO)
   2 H2O + 3 L-leucine => CO2 + 2 Isocaproate + Isovalerate, 3-Methylbutanoate + 3 Ammonium  (cytosol)

18. Methylcrotonyl-CoA carboxylase (MCCCr), EC 6.4.1.4
   3-methylbut-2-enoyl-CoA(4-) + ATP + Bicarbonate <=> trans-3-methylglutaconyl-CoA(5-) + ADP + H+ + phosphate  (cytosol)
   Genes: g.1959.peg.753 and unknown gene
   MetaNetX MNXR3438

19. (S)-3-Hydroxy-3-methylglutaryl-CoA hydro-lyase (MGCOAH), EC 4.2.1.18
   Hydroxymethylglutaryl-CoA <=> trans-3-methylglutaconyl-CoA(5-) + H2O  (cytosol)
   Genes: g.1959.peg.1044 or g.1959.peg.1044
   MetaNetX MNXR3519